iEco1345_Sakai (brunopalau/BIO334): Transport, Inner Membrane (part 2 of 2)
Organism: an organism or community that the file does not name
289 reactions and 228 genes.

- H+ [periplasm] + L-Histidine [periplasm] <-> H+ [cytosol] + L-Histidine [cytosol]. L-histidine reversible transport via proton symport (periplasm), encoded by ECs3463.
- L-Homoserine [cytosol] + H+ [periplasm] -> L-Homoserine [periplasm] + H+ [cytosol]. L-homoserineserine efflux via proton symport, encoded by ECs0891 or ECs4754.
- H+ [periplasm] + 3-(3-hydroxy-phenyl)propionate [periplasm] <-> 3-(3-hydroxy-phenyl)propionate [cytosol] + H+ [cytosol]. 3-(3-hydroxyphenyl)propionate transport via proton symport, reversible (periplasm), encoded by ECs3693.
- Hypoxanthine [periplasm] <-> Hypoxanthine [cytosol]. Hypoxanthine transport (periplasm), encoded by NONE.
- H2O [cytosol] + L-Isoleucine [periplasm] + ATP [cytosol] -> L-Isoleucine [cytosol] + H+ [cytosol] + Phosphate [cytosol] + ADP [cytosol]. L-isoleucine transport via ABC system (periplasm), encoded by ECs4301 and ECs4302 and ECs4303 and ECs4304 and ECs4309.
- L-Isoleucine [periplasm] + H+ [periplasm] <-> L-Isoleucine [cytosol] + H+ [cytosol]. L-isoleucine reversible transport via proton symport (periplasm), encoded by ECs3744.
- Sodium [periplasm] + myo-Inositol [periplasm] -> myo-Inositol [cytosol] + Sodium [cytosol]. Na+/myo-inositol symporter (periplasm), encoded by ECs4620.
- H+ [periplasm] + Inosine [periplasm] -> Inosine [cytosol] + H+ [cytosol]. inosine transport in via proton symport (periplasm), encoded by ECs3840.
- Isethionic acid [periplasm] + H2O [cytosol] + ATP [cytosol] -> Phosphate [cytosol] + H+ [cytosol] + ADP [cytosol] + Isethionic acid [cytosol]. isethionate transport via ABC system (periplasm), encoded by (ECs0419 and ECs0420 and ECs0421) or (ECs1016 and ECs1017 and ECs1019).
- KDO(2)-lipid IV(A) [cytosol] + H2O [cytosol] + ATP [cytosol] -> Phosphate [cytosol] + KDO(2)-lipid IV(A) [periplasm] + H+ [cytosol] + ADP [cytosol]. KDO(2)-lipid IV A transport via ABC system (periplasm), encoded by ECs4448.
- L-Leucine [periplasm] + H2O [cytosol] + ATP [cytosol] -> Phosphate [cytosol] + H+ [cytosol] + L-Leucine [cytosol] + ADP [cytosol]. L-leucine transport via ABC system (periplasm), encoded by (ECs4301 and ECs4302 and ECs4303 and ECs4304 and ECs4305) or (ECs4301 and ECs4302 and ECs4303 and ECs4304 and ECs4309).
- L-Leucine [periplasm] + H+ [periplasm] <-> H+ [cytosol] + L-Leucine [cytosol]. L-leucine reversible transport via proton symport (periplasm), encoded by ECs3756.
- L-Lyxose [periplasm] + H+ [periplasm] -> H+ [cytosol] + L-Lyxose [cytosol]. L-Lyxose transport via proton symport (periplasm), encoded by NONE.
- 2 H+ [periplasm] + D-Malate [periplasm] -> D-Malate [cytosol] + 2 H+ [cytosol]. D-Malate transport via proton symport (2 H) (periplasm), encoded by ECs4408.
- L-Malate [periplasm] + 2 H+ [periplasm] -> L-Malate [cytosol] + 2 H+ [cytosol]. Malate transport via proton symport (2 H) (periplasm), encoded by ECs4408.
- L-Malate [periplasm] + 3 H+ [periplasm] -> L-Malate [cytosol] + 3 H+ [cytosol]. Malate transport via proton symport (3 H) (periplasm), encoded by ECs5119 or ECs5105.
- H2O [cytosol] + Maltose [periplasm] + ATP [cytosol] -> Maltose [cytosol] + Phosphate [cytosol] + H+ [cytosol] + ADP [cytosol]. maltose transport via ABC system (periplasm), encoded by ECs5015 and ECs5016 and ECs5017 and ECs5018.
- Maltohexaose [periplasm] + H2O [cytosol] + ATP [cytosol] -> Phosphate [cytosol] + Maltohexaose [cytosol] + H+ [cytosol] + ADP [cytosol]. maltohexaose transport via ABC system (periplasm), encoded by ECs5015 and ECs5016 and ECs5017 and ECs5018.
- H2O [cytosol] + Maltopentaose [periplasm] + ATP [cytosol] -> Maltopentaose [cytosol] + Phosphate [cytosol] + H+ [cytosol] + ADP [cytosol]. maltopentaose transport via ABC system (periplasm), encoded by ECs5015 and ECs5016 and ECs5017 and ECs5018.
- Phosphoenolpyruvate [cytosol] + Maltose [periplasm] -> Pyruvate [cytosol] + Maltose 6'-phosphate [cytosol]. maltose transport via PEP:Pyr PTS (periplasm), encoded by ECs2329 and ECs3287 and ECs3288 and ECs3289.
- ATP [cytosol] + H2O [cytosol] + Maltotriose [periplasm] -> H+ [cytosol] + Maltotriose [cytosol] + ADP [cytosol] + Phosphate [cytosol]. Maltotriose transport via ABC system (periplasm), encoded by ECs5015 and ECs5016 and ECs5017 and ECs5018.
- H2O [cytosol] + Maltotetraose [periplasm] + ATP [cytosol] -> Maltotetraose [cytosol] + Phosphate [cytosol] + H+ [cytosol] + ADP [cytosol]. maltotetraose transport via ABC system (periplasm), encoded by ECs5015 and ECs5016 and ECs5017 and ECs5018.
- D-Mannose 6-phosphate [periplasm] + 2 Phosphate [cytosol] -> 2 Phosphate [periplasm] + D-Mannose 6-phosphate [cytosol]. Mannose-6-phosphate transport via phosphate antiport (periplasm), encoded by ECs4603.
- D-Mannose [periplasm] + Phosphoenolpyruvate [cytosol] -> Pyruvate [cytosol] + D-Mannose 6-phosphate [cytosol]. D-mannose transport via PEP:Pyr PTS (periplasm), encoded by ECs2527 and ECs2528 and ECs2529 and ECs3287 and ECs3288.
- H2O [cytosol] + L-Methionine [periplasm] + ATP [cytosol] -> Phosphate [cytosol] + H+ [cytosol] + ADP [cytosol] + L-Methionine [cytosol]. L-methionine transport via ABC system (periplasm), encoded by ECs0199 and ECs0200 and ECs0201.
- H2O [cytosol] + D-Methionine [periplasm] + ATP [cytosol] -> D-Methionine [cytosol] + Phosphate [cytosol] + H+ [cytosol] + ADP [cytosol]. D-methionine transport via ABC system (periplasm), encoded by ECs0199 and ECs0200 and ECs0201.
- ATP [cytosol] + L-Methionine Sulfoxide [periplasm] + H2O [cytosol] -> H+ [cytosol] + Phosphate [cytosol] + L-Methionine Sulfoxide [cytosol] + ADP [cytosol]. L-methionine S-oxide transport via ABC system (periplasm), encoded by NONE.
- ATP [cytosol] + H2O [cytosol] + L-methionine-R-sulfoxide [periplasm] -> H+ [cytosol] + L-methionine-R-sulfoxide [cytosol] + ADP [cytosol] + Phosphate [cytosol]. L-methionine R-oxide transport via ABC system (periplasm), encoded by NONE.
- Phosphoenolpyruvate [cytosol] + D-Mannitol [periplasm] -> Pyruvate [cytosol] + D-Mannitol 1-phosphate [cytosol]. mannitol transport via PEP:Pyr PTS (periplasm), encoded by ECs3287 and ECs3288 and ECs4475.
- Mn2+ [periplasm] + H+ [periplasm] -> Mn2+ [cytosol] + H+ [cytosol]. manganese (Mn+2) transport in via proton symport (periplasm), encoded by ECs3271.
- H2O [cytosol] + methanesulfonate [periplasm] + ATP [cytosol] -> methanesulfonate [cytosol] + H+ [cytosol] + Phosphate [cytosol] + ADP [cytosol]. methanesulfonate transport via ABC system (periplasm), encoded by ECs1016 and ECs1017 and ECs1019.
- Nicotinate [periplasm] -> Nicotinate [cytosol]. Nicotinic acid uptake (periplasm), encoded by NONE.
- NMN [periplasm] -> NMN [cytosol]. NMN permease (periplasm), encoded by ECs4372.
- NMN [periplasm] + H2O [cytosol] -> Nicotinamide [cytosol] + H+ [cytosol] + alpha-D-Ribose 5-phosphate [cytosol]. NMN transport via NMN glycohydrolase (periplasm) (EC 3.2.2.14), encoded by NONE.
- 2 H+ [periplasm] + Orotate [periplasm] -> 2 H+ [cytosol] + Orotate [cytosol]. Orotate transport via proton symport (2 H) (periplasm), encoded by ECs4408.
- H2O [cytosol] + 1,2-didodecanoyl-sn-glycerol 3-phosphate [cytosol] + ATP [cytosol] -> Phosphate [cytosol] + 1,2-didodecanoyl-sn-glycerol 3-phosphate [periplasm] + H+ [cytosol] + ADP [cytosol]. phosphatidate transport via ABC system (n-C12:0, periplasm), encoded by ECs4455.
- H2O [cytosol] + 1,2-ditetradecanoyl-sn-glycerol 3-phosphate [cytosol] + ATP [cytosol] -> Phosphate [cytosol] + H+ [cytosol] + ADP [cytosol] + 1,2-ditetradecanoyl-sn-glycerol 3-phosphate [periplasm]. phosphatidate transport via ABC system (n-C14:0, periplasm), encoded by ECs4464.
- 1,2-ditetradec-7-enoyl-sn-glycerol 3-phosphate [cytosol] + H2O [cytosol] + ATP [cytosol] -> Phosphate [cytosol] + 1,2-ditetradec-7-enoyl-sn-glycerol 3-phosphate [periplasm] + H+ [cytosol] + ADP [cytosol]. phosphatidate transport via ABC system (n-C14:1, periplasm), encoded by ECs4464.
- H2O [cytosol] + 1,2-dihexadecanoyl-sn-glycerol 3-phosphate [cytosol] + ATP [cytosol] -> Phosphate [cytosol] + 1,2-dihexadecanoyl-sn-glycerol 3-phosphate [periplasm] + H+ [cytosol] + ADP [cytosol]. phosphatidate transport via ABC system (n-C16:0, periplasm), encoded by ECs4468.
- H2O [cytosol] + 1,2-dihexadec-9-enoyl-sn-glycerol 3-phosphate [cytosol] + ATP [cytosol] -> Phosphate [cytosol] + H+ [cytosol] + ADP [cytosol] + 1,2-dihexadec-9-enoyl-sn-glycerol 3-phosphate [periplasm]. phosphatidate transport via ABC system (n-C16:1, periplasm), encoded by ECs4476.
- 1,2-dioctadecanoyl-sn-glycerol 3-phosphate [cytosol] + H2O [cytosol] + ATP [cytosol] -> H+ [cytosol] + Phosphate [cytosol] + 1,2-dioctadecanoyl-sn-glycerol 3-phosphate [periplasm] + ADP [cytosol]. phosphatidate transport via ABC system (n-C18:0, periplasm), encoded by ECs4485.
- H2O [cytosol] + 1,2-dioctadec-11-enoyl-sn-glycerol 3-phosphate [cytosol] + ATP [cytosol] -> Phosphate [cytosol] + 1,2-dioctadec-11-enoyl-sn-glycerol 3-phosphate [periplasm] + H+ [cytosol] + ADP [cytosol]. phosphatidate transport via ABC system (n-C18:1, periplasm), encoded by ECs4486.
- Phenylacetaldehyde [periplasm] + H+ [periplasm] <-> H+ [cytosol] + Phenylacetaldehyde [cytosol]. phenylacetaldehyde reversible transport via proton symport (periplasm), encoded by NONE.
- H2O [cytosol] + phosphatidylethanolamine (didodecanoyl, n-C12:0) [cytosol] + ATP [cytosol] -> Phosphate [cytosol] + H+ [cytosol] + phosphatidylethanolamine (didodecanoyl, n-C12:0) [periplasm] + ADP [cytosol]. phosphatidylethanolamine transport via ABC system (n-C12:0, periplasm), encoded by ECs4494.
- H2O [cytosol] + phosphatidylethanolamine (ditetradecanoyl, n-C14:0) [cytosol] + ATP [cytosol] -> phosphatidylethanolamine (ditetradecanoyl, n-C14:0) [periplasm] + H+ [cytosol] + Phosphate [cytosol] + ADP [cytosol]. phosphatidylethanolamine transport via ABC system (n-C14:0, periplasm), encoded by ECs4495.
- H2O [cytosol] + phosphatidylethanolamine (ditetradec-7-enoyl, n-C14:1) [cytosol] + ATP [cytosol] -> phosphatidylethanolamine (ditetradec-7-enoyl, n-C14:1) [periplasm] + Phosphate [cytosol] + H+ [cytosol] + ADP [cytosol]. phosphatidylethanolamine transport via ABC system (n-C14:1, periplasm), encoded by ECs4497.
- H2O [cytosol] + phosphatidylethanolamine (dihexadecanoyl, n-C16:0) [cytosol] + ATP [cytosol] -> Phosphate [cytosol] + H+ [cytosol] + phosphatidylethanolamine (dihexadecanoyl, n-C16:0) [periplasm] + ADP [cytosol]. phosphatidylethanolamine transport via ABC system (n-C16:0, periplasm), encoded by ECs4498.
- phosphatidylethanolamine (dihexadec-9enoyl, n-C16:1) [cytosol] + H2O [cytosol] + ATP [cytosol] -> Phosphate [cytosol] + phosphatidylethanolamine (dihexadec-9enoyl, n-C16:1) [periplasm] + H+ [cytosol] + ADP [cytosol]. phosphatidylethanolamine transport via ABC system (n-C16:1, periplasm), encoded by ECs4499.
- H2O [cytosol] + phosphatidylethanolamine (dioctadecanoyl, n-C18:0) [cytosol] + ATP [cytosol] -> Phosphate [cytosol] + H+ [cytosol] + ADP [cytosol] + phosphatidylethanolamine (dioctadecanoyl, n-C18:0) [periplasm]. phosphatidylethanolamine transport via ABC system (n-C18:0, periplasm), encoded by ECs4505.
- phosphatidylethanolamine (dioctadec-11-enoyl, n-C18:1) [cytosol] + H2O [cytosol] + ATP [cytosol] -> H+ [cytosol] + phosphatidylethanolamine (dioctadec-11-enoyl, n-C18:1) [periplasm] + Phosphate [cytosol] + ADP [cytosol]. phosphatidylethanolamine transport via ABC system (n-C18:1, periplasm), encoded by ECs4506.
- H2O [cytosol] + Phosphatidylglycerol (didodecanoyl, n-C12:0) [cytosol] + ATP [cytosol] -> Phosphatidylglycerol (didodecanoyl, n-C12:0) [periplasm] + H+ [cytosol] + Phosphate [cytosol] + ADP [cytosol]. phosphatidylglycerol transport via ABC system (n-C12:0, periplasm), encoded by ECs4507.
- Phosphatidylglycerol (ditetradecanoyl, n-C14:0) [cytosol] + H2O [cytosol] + ATP [cytosol] -> Phosphate [cytosol] + Phosphatidylglycerol (ditetradecanoyl, n-C14:0) [periplasm] + H+ [cytosol] + ADP [cytosol]. phosphatidylglycerol transport via ABC system (n-C14:0, periplasm), encoded by ECs4508.
- H2O [cytosol] + Phosphatidylglycerol (ditetradec-7-enoyl, n-C14:1) [cytosol] + ATP [cytosol] -> Phosphatidylglycerol (ditetradec-7-enoyl, n-C14:1) [periplasm] + Phosphate [cytosol] + H+ [cytosol] + ADP [cytosol]. phosphatidylglycerol transport via ABC system (n-C14:1, periplasm), encoded by ECs4508.
- H2O [cytosol] + Phosphatidylglycerol (dihexadecanoyl, n-C16:0) [cytosol] + ATP [cytosol] -> Phosphate [cytosol] + Phosphatidylglycerol (dihexadecanoyl, n-C16:0) [periplasm] + H+ [cytosol] + ADP [cytosol]. phosphatidylglycerol transport via ABC system (n-C16:0, periplasm), encoded by ECs4509.
- H2O [cytosol] + Phosphatidylglycerol (dihexadec-9-enoyl, n-C16:1) [cytosol] + ATP [cytosol] -> Phosphate [cytosol] + Phosphatidylglycerol (dihexadec-9-enoyl, n-C16:1) [periplasm] + H+ [cytosol] + ADP [cytosol]. phosphatidylglycerol transport via ABC system (n-C16:1, periplasm), encoded by ECs4514.
- Phosphatidylglycerol (dioctadecanoyl, n-C18:0) [cytosol] + H2O [cytosol] + ATP [cytosol] -> H+ [cytosol] + Phosphate [cytosol] + ADP [cytosol] + Phosphatidylglycerol (dioctadecanoyl, n-C18:0) [periplasm]. phosphatidylglycerol transport via ABC system (n-C18:0, periplasm), encoded by ECs4514.
- H2O [cytosol] + Phosphatidylglycerol (dioctadec-11-enoyl, n-C18:1) [cytosol] + ATP [cytosol] -> Phosphate [cytosol] + H+ [cytosol] + ADP [cytosol] + Phosphatidylglycerol (dioctadec-11-enoyl, n-C18:1) [periplasm]. phosphatidylglycerol transport via ABC system (n-C18:1, periplasm), encoded by ECs4517.
- H2O [cytosol] + Phosphatidylglycerophosphate (didodecanoyl, n-C12:0) [cytosol] + ATP [cytosol] -> Phosphate [cytosol] + Phosphatidylglycerophosphate (didodecanoyl, n-C12:0) [periplasm] + H+ [cytosol] + ADP [cytosol]. phosphatidylglycerophosphate transport via ABC system (n-C12:0, periplasm), encoded by ECs4523.
- H2O [cytosol] + Phosphatidylglycerophosphate (ditetradecanoyl, n-C14:0) [cytosol] + ATP [cytosol] -> Phosphate [cytosol] + Phosphatidylglycerophosphate (ditetradecanoyl, n-C14:0) [periplasm] + H+ [cytosol] + ADP [cytosol]. phosphatidylglycerophosphate transport via ABC system (n-C14:0, periplasm), encoded by ECs4523.
- H2O [cytosol] + Phosphatidylglycerophosphate (ditetradec-7-enoyl, n-C14:1) [cytosol] + ATP [cytosol] -> Phosphatidylglycerophosphate (ditetradec-7-enoyl, n-C14:1) [periplasm] + H+ [cytosol] + Phosphate [cytosol] + ADP [cytosol]. phosphatidylglycerophosphate transport via ABC system (n-C14:1, periplasm), encoded by ECs4525.
- H2O [cytosol] + Phosphatidylglycerophosphate (dihexadecanoyl, n-C16:0) [cytosol] + ATP [cytosol] -> Phosphate [cytosol] + Phosphatidylglycerophosphate (dihexadecanoyl, n-C16:0) [periplasm] + H+ [cytosol] + ADP [cytosol]. phosphatidylglycerophosphate transport via ABC system (n-C16:0, periplasm), encoded by ECs4529.
- H2O [cytosol] + Phosphatidylglycerophosphate (dihexadec-9-enoyl, n-C16:1) [cytosol] + ATP [cytosol] -> Phosphatidylglycerophosphate (dihexadec-9-enoyl, n-C16:1) [periplasm] + Phosphate [cytosol] + H+ [cytosol] + ADP [cytosol]. phosphatidylglycerophosphate transport via ABC system (n-C16:1, periplasm), encoded by ECs4530.
- H2O [cytosol] + Phosphatidylglycerophosphate (dioctadecanoyl, n-C18:0) [cytosol] + ATP [cytosol] -> Phosphate [cytosol] + Phosphatidylglycerophosphate (dioctadecanoyl, n-C18:0) [periplasm] + H+ [cytosol] + ADP [cytosol]. phosphatidylglycerophosphate transport via ABC system (n-C18:0, periplasm), encoded by ECs4530.
- ATP [cytosol] + Phosphatidylglycerophosphate (dioctadec-11-enoyl, n-C18:1) [cytosol] + H2O [cytosol] -> H+ [cytosol] + Phosphatidylglycerophosphate (dioctadec-11-enoyl, n-C18:1) [periplasm] + ADP [cytosol] + Phosphate [cytosol]. phosphatidylglycerophosphate transport via ABC system (n-C18:1, periplasm), encoded by ECs4530.
- H2O [cytosol] + Protoheme [cytosol] + ATP [cytosol] -> H+ [cytosol] + Phosphate [cytosol] + Protoheme [periplasm] + ADP [cytosol]. protoheme transport via ABC system (periplasm), encoded by ECs3088 and ECs3089 and ECs3090.
- L-Phenylalanine [periplasm] + H+ [periplasm] <-> H+ [cytosol] + L-Phenylalanine [cytosol]. L-phenylalanine reversible transport via proton symport (periplasm), encoded by ECs0614 or ECs0116.
- Sodium [periplasm] + (R)-Pantothenate [periplasm] -> (R)-Pantothenate [cytosol] + Sodium [cytosol]. Pantothenate sodium symporter (periplasm), encoded by ECs4130.
- Propanal [cytosol] <-> Propanal [periplasm]. propanal transport via channel (periplasm), encoded by NONE.
- Sodium [periplasm] + Propionate (n-C3:0) [periplasm] -> Propionate (n-C3:0) [cytosol] + Sodium [cytosol]. Na+/Propionate symporter (periplasm), encoded by ECs4708.
- Phenylpropanoate [periplasm] + H+ [periplasm] <-> H+ [cytosol] + Phenylpropanoate [cytosol]. 3-phenylpropionate transport via proton symport, reversible (periplasm), encoded by ECs3402.
- H2O [cytosol] + L-Proline [periplasm] + ATP [cytosol] -> Phosphate [cytosol] + L-Proline [cytosol] + H+ [cytosol] + ADP [cytosol]. L-proline transport via ABC system (periplasm), encoded by ECs3540 and ECs3541 and ECs3542.
- H+ [periplasm] + L-Proline [periplasm] <-> H+ [cytosol] + L-Proline [cytosol]. L-proline reversible transport via proton symport (periplasm), encoded by ECs5093.
- H2O [cytosol] + L-Prolinylglycine [periplasm] + ATP [cytosol] -> L-Prolinylglycine [cytosol] + Phosphate [cytosol] + H+ [cytosol] + ADP [cytosol]. L-Prolinylglycine (Pro-Gly) transport via ABC system (periplasm), encoded by ECs4420 and ECs4421 and ECs4422 and ECs4423 and ECs4424.
- Sodium [periplasm] + L-Proline [periplasm] -> L-Proline [cytosol] + Sodium [cytosol]. Na+/Proline-L symporter (periplasm), encoded by ECs4712.
- H+ [periplasm] + psicoselysine [periplasm] -> H+ [cytosol] + psicoselysine [cytosol]. psicoselysine transport via proton symport (periplasm), encoded by ECs4221.
- Putrescine [periplasm] + H2O [cytosol] + ATP [cytosol] -> H+ [cytosol] + Putrescine [cytosol] + Phosphate [cytosol] + ADP [cytosol]. putrescine transport via ABC system (periplasm), encoded by (ECs0934 and ECs0935 and ECs0936 and ECs0937) or (ECs1499 and ECs1500 and ECs1570 and ECs1571) or (ECs2044 and ECs2045 and ECs2046 and ECs2047).
- Ornithine [cytosol] + Putrescine [periplasm] <-> Ornithine [periplasm] + Putrescine [cytosol]. putrescine/ornithine antiporter (periplasm), encoded by ECs4318.
- Ornithine [cytosol] + L-Arginine [periplasm] <-> Ornithine [periplasm] + L-Arginine [cytosol]. arginine/ornithine antiporter (periplasm), encoded by ECs4843.
- Agmatine [cytosol] + L-Arginine [periplasm] <-> Agmatine [periplasm] + L-Arginine [cytosol]. Arginine/agmatine antiport (periplasm), encoded by ECs5097.
- H+ [periplasm] + L-Arginine [cytosol] -> H+ [cytosol] + L-Arginine [periplasm]. L-arginine transport out via proton antiport (cytoplasm to periplasm), encoded by ECs3794.
- H2O [cytosol] + L-Arginine [periplasm] + ATP [cytosol] -> H+ [cytosol] + Phosphate [cytosol] + L-Arginine [cytosol] + ADP [cytosol]. L-arginine transport via ABC system (periplasm), encoded by (ECs3190 and ECs3191 and ECs3192 and ECs3194) or (ECs0943 and ECs0944 and ECs0945 and ECs0946 and ECs0947).
- H2O [cytosol] + Ornithine [periplasm] + ATP [cytosol] -> Ornithine [cytosol] + H+ [cytosol] + Phosphate [cytosol] + ADP [cytosol]. ornithine transport via ABC system (periplasm), encoded by ECs3190 and ECs3191 and ECs3192 and ECs3194.
- Putrescine [periplasm] + H+ [periplasm] -> H+ [cytosol] + Putrescine [cytosol]. putrescine transport in via proton symport, encoded by ECs1873 or ECs0720.
- D-Ribose [periplasm] + H2O [cytosol] + ATP [cytosol] -> Phosphate [cytosol] + H+ [cytosol] + D-Ribose [cytosol] + ADP [cytosol]. D-ribose transport via ABC system (periplasm), encoded by (ECs5205 and ECs5206 and ECs5207 and ECs5208) or (ECs4690 and ECs4691 and ECs4692 and ECs4693).
- L-Rhamnose [periplasm] + H+ [periplasm] -> L-Rhamnose [cytosol] + H+ [cytosol]. L-rhamnose transport via proton symport (periplasm), encoded by NONE.
- Phosphoenolpyruvate [cytosol] + D-Sorbitol [periplasm] -> D-Sorbitol 6-phosphate [cytosol] + Pyruvate [cytosol]. D-sorbitol transport via PEP:Pyr PTS (periplasm), encoded by ECs3287 and ECs3288 and spontaneous.
- H+ [periplasm] + L-Serine [periplasm] <-> L-Serine [cytosol] + H+ [cytosol]. L-serine reversible transport via proton symport (periplasm), encoded by ECs3656 or ECs3996.
- Sodium [periplasm] + L-Serine [periplasm] -> L-Serine [cytosol] + Sodium [cytosol]. L-serine via sodium symport (periplasm), encoded by ECs3971.
- Shikimate [periplasm] + H+ [periplasm] -> H+ [cytosol] + Shikimate [cytosol]. shikimate transport in via proton symport (periplasm), encoded by ECs5037.
- H2O [cytosol] + Spermidine [periplasm] + ATP [cytosol] -> Phosphate [cytosol] + H+ [cytosol] + ADP [cytosol] + Spermidine [cytosol]. spermidine transport via ABC system (periplasm), encoded by (ECs2044 and ECs2045 and ECs2046 and ECs2047) or (ECs1499 and ECs1500 and ECs1570 and ECs1571).
- Phosphoenolpyruvate [cytosol] + Sucrose [periplasm] -> Sucrose 6-phosphate [cytosol] + Pyruvate [cytosol]. sucrose transport via PEP:Pyr  (periplasm), encoded by ECs3287 and ECs3288 and ECs3289 and ECs3300.
- H2O [cytosol] + sulfoacetate [periplasm] + ATP [cytosol] -> sulfoacetate [cytosol] + Phosphate [cytosol] + H+ [cytosol] + ADP [cytosol]. sulfoacetate transport via ABC system (periplasm), encoded by ECs1016 and ECs1017 and ECs1019.
- H2O [cytosol] + Taurine [periplasm] + ATP [cytosol] -> Phosphate [cytosol] + H+ [cytosol] + Taurine [cytosol] + ADP [cytosol]. taurine transport via ABC system (periplasm), encoded by ECs0419 and ECs0420 and ECs0421.
- protein disulfide isomerase II (oxidized) [periplasm] + fused thiol:disulfide interchange protein (reduced) [cytosol] -> protein disulfide isomerase II (reduced) [periplasm] + fused thiol:disulfide interchange protein (oxidized) [cytosol]. thiol:disulfide reductase (DsbC), encoded by ECs3765 and ECs5117.
- periplasmic disulfide isomerase/thiol-disulphide oxidase (oxidized) [periplasm] + fused thiol:disulfide interchange protein (reduced) [cytosol] -> fused thiol:disulfide interchange protein (oxidized) [cytosol] + periplasmic disulfide isomerase/thiol-disulphide oxidase (reduced) [periplasm]. thiol:disulfide reductase (DsbG), encoded by ECs0643 and ECs5117.
- Thiamin [periplasm] + H2O [cytosol] + ATP [cytosol] -> Thiamin [cytosol] + H+ [cytosol] + Phosphate [cytosol] + ADP [cytosol]. thiamine transport via ABC system (periplasm), encoded by ECs0070 and ECs0071 and ECs0072.
- Thymidine [periplasm] + H+ [periplasm] -> H+ [cytosol] + Thymidine [cytosol]. thymidine transport in via proton symport (periplasm), encoded by ECs3272 or ECs3840.
- Thymine [cytosol] + H+ [periplasm] -> H+ [cytosol] + Thymine [periplasm]. thymine transport out via proton antiport (periplasm), encoded by NONE.
- Phosphoenolpyruvate [cytosol] + Trehalose [periplasm] -> Pyruvate [cytosol] + alpha,alpha'-Trehalose 6-phosphate [cytosol]. trehalose transport via PEP:Pyr PTS (periplasm), encoded by ECs3287 and ECs3288 and ECs3289 and ECs5217.
- H+ [periplasm] + L-Tryptophan [periplasm] <-> H+ [cytosol] + L-Tryptophan [cytosol]. L-tryptophan reversible transport via proton symport (periplasm), encoded by ECs0116 or ECs4042 or ECs4646.
- L-Tyrosine [periplasm] + H+ [periplasm] <-> H+ [cytosol] + L-Tyrosine [cytosol]. L-tyrosine reversible transport via proton symport (periplasm), encoded by ECs2615 or ECs0116 or ECs0614.
- Uracil [periplasm] + H+ [periplasm] -> H+ [cytosol] + Uracil [cytosol]. uracil transport in via proton symport (periplasm), encoded by ECs3359.
- Uracil [periplasm] + H+ [periplasm] <-> H+ [cytosol] + Uracil [cytosol]. uracil transport in via proton symport, reversible (periplasm), encoded by ECs4705.
- Urea [periplasm] <-> Urea [cytosol]. Urea transport via facilitate diffusion (periplasm), encoded by ECs4852.
- H+ [periplasm] + Uridine [periplasm] -> H+ [cytosol] + Uridine [cytosol]. uridine transport in via proton symport (periplasm), encoded by ECs3272 or ECs3840.
- L-Valine [periplasm] + H2O [cytosol] + ATP [cytosol] -> Phosphate [cytosol] + H+ [cytosol] + L-Valine [cytosol] + ADP [cytosol]. L-valine transport via ABC system (periplasm), encoded by ECs4301 and ECs4302 and ECs4303 and ECs4304 and ECs4309.
- L-Valine [periplasm] + H+ [periplasm] <-> H+ [cytosol] + L-Valine [cytosol]. L-valine reversible transport via proton symport (periplasm), encoded by ECs3761.
- Xanthine [periplasm] + H+ [periplasm] -> H+ [cytosol] + Xanthine [cytosol]. xanthine transport in via proton symport (periplasm), encoded by ECs4530.
- Xanthine [periplasm] <-> Xanthine [cytosol]. xanthine reversible transport (periplasm), encoded by NONE.
- H2O [cytosol] + ATP [cytosol] + D-Xylose [periplasm] -> Phosphate [cytosol] + H+ [cytosol] + D-Xylose [cytosol] + ADP [cytosol]. D-xylose transport via ABC system (periplasm), encoded by ECs4449 and ECs4450 and ECs4451.
- H+ [periplasm] + D-Xylose [periplasm] -> H+ [cytosol] + D-Xylose [cytosol]. D-xylose transport in via proton symport (periplasm), encoded by ECs5014.
- H2O [cytosol] + L-Arabinose [periplasm] + ATP [cytosol] -> Phosphate [cytosol] + L-Arabinose [cytosol] + H+ [cytosol] + ADP [cytosol]. L-arabinose transport via ABC system (periplasm), encoded by NONE.
- H+ [periplasm] + L-Arabinose [periplasm] <-> H+ [cytosol] + L-Arabinose [cytosol]. L-arabinose transport via proton symport (periplasm), encoded by ECs3698.
- L-Arabinose [cytosol] + H+ [periplasm] -> H+ [cytosol] + L-Arabinose [periplasm]. L-arabinose transport via proton antiport (periplasm), encoded by ECs4840.
- L-Lysine [periplasm] + H+ [periplasm] + 1,5-Diaminopentane [cytosol] -> L-Lysine [cytosol] + H+ [cytosol] + 1,5-Diaminopentane [periplasm]. Lysine/Cadaverine antiporter (periplasm), encoded by ECs5114.
- H+ [periplasm] + L-Lysine [cytosol] -> H+ [cytosol] + L-Lysine [periplasm]. L-lysine transport out via proton antiport (cytoplasm to periplasm), encoded by ECs3794.
- H2O [cytosol] + L-Lysine [periplasm] + ATP [cytosol] -> Phosphate [cytosol] + H+ [cytosol] + ADP [cytosol] + L-Lysine [cytosol]. L-lysine transport via ABC system (periplasm), encoded by ECs3190 and ECs3191 and ECs3192 and ECs3194.
- L-Lysine [periplasm] + H+ [periplasm] -> H+ [cytosol] + L-Lysine [cytosol]. L-lysine transport in via proton symport (periplasm), encoded by ECs5191.
- H2O [cytosol] + D-Carnitine [periplasm] + ATP [cytosol] -> D-Carnitine [cytosol] + Phosphate [cytosol] + H+ [cytosol] + ADP [cytosol]. D-carnitine transport via ABC system (periplasm), encoded by ECs3540 and ECs3541 and ECs3542.
- D-Carnitine [periplasm] + H+ [periplasm] <-> D-Carnitine [cytosol] + H+ [cytosol]. D-carnitine outward transport (H+ antiport), encoded by ECs5093.
- D-Carnitine [cytosol] + L-Carnitine [periplasm] -> D-Carnitine [periplasm] + L-Carnitine [cytosol]. L-carnitine/D-carnitine antiporter (periplasm), encoded by ECs3407.
- H2O [cytosol] + L-Cysteine [cytosol] + ATP [cytosol] -> L-Cysteine [periplasm] + Phosphate [cytosol] + H+ [cytosol] + ADP [cytosol]. L-cysteine export via ABC system (cytoplasm to periplasm), encoded by ECs0971 and ECs0972.
- L-Cysteine [periplasm] + H2O [cytosol] + ATP [cytosol] -> Phosphate [cytosol] + H+ [cytosol] + L-Cysteine [cytosol] + ADP [cytosol]. L-cysteine uptake via ABC system (periplasm), encoded by NONE.
- L-Cysteine [cytosol] -> L-Cysteine [periplasm]. L-cysteine export via facilitated transport, encoded by ECs3444 or ECs2140.
- Formate [periplasm] + H+ [periplasm] -> H+ [cytosol] + Formate [cytosol]. formate transport via proton symport (uptake only, periplasm), encoded by ECs0987 or ECs3354.
- Formate [cytosol] -> Formate [periplasm]. formate transport via diffusion (cytoplasm to periplasm), encoded by ECs0987 or ECs3354.
- Reduced glutathione [cytosol] + ATP [cytosol] + H2O [cytosol] -> Phosphate [cytosol] + Reduced glutathione [periplasm] + H+ [cytosol] + ADP [cytosol]. glutathione export via ABC system (cytoplasm to periplasm), encoded by ECs0971 and ECs0972.
- H2O [cytosol] + ATP [cytosol] + Reduced glutathione [periplasm] -> Phosphate [cytosol] + Reduced glutathione [cytosol] + H+ [cytosol] + ADP [cytosol]. Reduced glutathione via ABC system (periplasm), encoded by ECs0908 and ECs0909 and ECs0910 and ECs0911.
- Indole [cytosol] + H+ [cytosol] -> Indole [periplasm] + H+ [periplasm]. Indole transport via proton symport, irreversible (periplasm), encoded by ECs4137 and spontaneous.
- Indole [periplasm] + H+ [periplasm] <-> H+ [cytosol] + Indole [cytosol]. Indole transport via proton symport, reversible (periplasm), encoded by ECs4042.
- Lactose [cytosol] + H+ [periplasm] -> H+ [cytosol] + Lactose [periplasm]. Lactose transport via proton aniport (periplasm), encoded by ECs3062 or ECs2135.
- H+ [periplasm] + Lactose [periplasm] <-> Lactose [cytosol] + H+ [cytosol]. Lactose transport via proton symport (periplasm), encoded by ECs3692.
- Melibiose [periplasm] + H+ [periplasm] -> H+ [cytosol] + Melibiose [cytosol]. melibiose transport in via symport (periplasm), encoded by ECs5102.
- Melibiose [cytosol] + H+ [periplasm] -> Melibiose [periplasm] + H+ [cytosol]. melibiose transport in via antiport (periplasm), encoded by ECs4841.
- H2O [cytosol] + L-Threonine [periplasm] + ATP [cytosol] -> Phosphate [cytosol] + L-Threonine [cytosol] + H+ [cytosol] + ADP [cytosol]. L-threonine transport via ABC system (periplasm), encoded by ECs4301 and ECs4302 and ECs4303 and ECs4304 and ECs4309.
- H+ [periplasm] + L-Threonine [cytosol] -> H+ [cytosol] + L-Threonine [periplasm]. L-threonine efflux transport via proton antiport (periplasm), encoded by ECs0891 or ECs4753.
- H+ [periplasm] + L-Threonine [periplasm] <-> H+ [cytosol] + L-Threonine [cytosol]. L-threonine reversible transport via proton symport (periplasm), encoded by ECs3996.
- Sodium [periplasm] + L-Threonine [periplasm] -> Sodium [cytosol] + L-Threonine [cytosol]. L-threonine  via sodium symport (periplasm), encoded by ECs3971.